One subsystem of AGORA 1.03 Flavonifractor plautii ATCC 29863, a genome-scale metabolic model of Flavonifractor plautii ATCC 29863: 7 reactions and 8 genes.

1. Glycoaldehyde:CO2 ligase
   CO2 + glycolaldehyde -> H+ + 3-hydroxypyruvate  (cytosol)
   Genes: g.26645.CDS.1112 or g.26645.CDS.1878

2. Glyoxylate Oxidase
   glyoxylate + H2O + NAD+ -> 2 H+ + NADH + oxalate(2-)  (cytosol)
   Genes: g.26645.CDS.2617

3. Phosphoglycolate Phosphatase, EC 3.1.3.18
   2-phosphonatoglycolate(3-) + H2O -> glycolate + phosphate  (cytosol)
   Genes: g.26645.CDS.263

4. L(+)-tartrate dehydratase, EC 4.2.1.32
   L-tartrate -> H2O + Oxaloacetate  (cytosol)
   Genes: g.26645.CDS.480 or g.26645.CDS.232

5. tartronate semialdehyde reductase, EC 1.1.1, 1.1.1.60
   2-Hydroxy-3-oxopropanoate + H+ + NADH <-> D-glycerate + NAD+  (cytosol)
   Genes: g.26645.CDS.988 or g.26645.CDS.988

6. Glycerate Kinase, EC 2.7.1.165, 2.7.1.31
   ATP + D-glycerate -> D-Glycerate 2-phosphate + ADP + H+  (cytosol)
   Genes: g.26645.CDS.2844

7. tartronate semialdehyde reductase, NADP
   2-Hydroxy-3-oxopropanoate + H+ + NADPH -> D-glycerate + NADP+  (cytosol)
   Genes: g.26645.CDS.988 or g.26645.CDS.988

Subsystem: Glyoxylate and dicarboxylate metabolism